Cardiolipin Biosynthesis CL(8:0/11:0/12:0/17:0) (SMP0670762)

Organism: Rattus norvegicus
Category: Metabolite Pathway / Metabolic
Propagated by homology from SMP0228532

Description:
Cardiolipin (CL) is an important component of the inner mitochondrial membrane where it constitutes about 20% of the total lipid composition. It is essential for the optimal function of numerous enzymes that are involved in mitochondrial energy metabolism (Wikipedia). Cardiolipin biosynthesis occurs mainly in the mitochondria, but there also exists an alternative synthesis route for CDP-diacylglycerol that takes place in the endoplasmic reticulum. This second route may supplement this pathway. All membrane-localized enzymes are coloured dark green in the image. First, dihydroxyacetone phosphate (or glycerone phosphate) from glycolysis is used by the cytosolic enzyme glycerol-3-phosphate dehydrogenase [NAD(+)] to synthesize sn-glycerol 3-phosphate. Second, the mitochondrial outer membrane enzyme glycerol-3-phosphate acyltransferase esterifies an acyl-group to the sn-1 position of sn-glycerol 3-phosphate to form 1-acyl-sn-glycerol 3-phosphate (lysophosphatidic acid or LPA). Third, the enzyme 1-acyl-sn-glycerol-3-phosphate acyltransferase converts LPA into phosphatidic acid (PA or 1,2-diacyl-sn-glycerol 3-phosphate) by esterifying an acyl-group to the sn-2 position of the glycerol backbone. PA is then transferred to the inner mitochondrial membrane to continue cardiolipin synthesis. Fourth, magnesium-dependent phosphatidate cytidylyltransferase catalyzes the conversion of PA into CDP-diacylglycerol. Fifth, CDP-diacylglycerol--glycerol-3-phosphate 3-phosphatidyltransferase synthesizes phosphatidylglycerophosphate (PGP). Sixth, phosphatidylglycerophosphatase and protein-tyrosine phosphatase dephosphorylates PGP to form phosphatidylglycerol (PG). Last, cardiolipin synthase catalyzes the synthesis of cardiolipin by transferring a phosphatidyl group from a second CDP-diacylglycerol to PG. It requires a divalent metal cation cofactor.

References:
PMID 15057822, PMID 22673903, PMID 15489334, PMID 15632090